Model Exported from COBRA Toolbox (emilpaulitz/PCM): Arginine and proline metabolism
Organism: an organism or community that the file does not name
44 reactions and 23 genes.

1. CBP synthase (CBPS_h), EC 6.3.5.5
   H2O, water + 2 Adenosine 5-triphosphate + Glutamine + Bicarbonate + 3.20594 prot_G00080 + 1.25706 prot_G00931 → 2 Adenosine 5-diphosphate + Orthophosphate + Glutamate + 2 H+, proton + Carbamoyl phosphate  (chloroplast)
   Genes: ATYo_0_1G36900 and ATYo_0_3G36730

2. ATP:N-acetyl-L-glutamate 5-phosphotransferase (reversible) (R02649_REV), EC 2.7.2.8
   Adenosine 5-diphosphate + N-Acetyl-L-glutamate 5-phosphate + 0.04492 prot_G00779 → Adenosine 5-triphosphate + H+, proton + N-Acetyl-L-glutamate  (chloroplast)
   Genes: ATYo_0_3G52460

3. carbon-dioxide:ammonia ligase (ADP-forming,carbamate-phosphorylating) (R00149), EC 6.3.4.16
   H2O, water + 2 Adenosine 5-triphosphate + CO2, carbon dioxide + Ammonia + 6.30003 prot_Q42601 → 2 Adenosine 5-diphosphate + Orthophosphate + 3 H+, proton + Carbamoyl phosphate  (chloroplast)
   Genes: At1g29900
   Note: Imported from aragem model, gpr from Uniprot

4. L-glutamate:NAD+ oxidoreductase (deaminating) (reversible) (R00243_REV), EC 1.4.1.14, 1.4.1.2, 1.4.1.3
   NADH + alpha-Ketoglutarate, 2-Oxoglutarate + H+, proton + Ammonia + 0.168154 prot_Q9LV03 → H2O, water + Glutamate + NAD+  (chloroplast)
   Genes: At5g53460
   Note: Imported from aragem model, gpr from Uniprot

5. L-glutamate:NAD+ oxidoreductase (deaminating) (R00243), EC 1.4.1.14, 1.4.1.2, 1.4.1.3
   H2O, water + Glutamate + NAD+ + 0.414779 prot_Q9LV03 → NADH + alpha-Ketoglutarate, 2-Oxoglutarate + H+, proton + Ammonia  (chloroplast)
   Genes: At5g53460
   Note: Imported from aragem model, gpr from Uniprot

6. L-glutamate:NADP+ oxidoreductase (deaminating) (reversible) (R00248_REV), EC 1.4.1.13, 1.4.1.3, 1.4.1.4
   NADPH + alpha-Ketoglutarate, 2-Oxoglutarate + H+, proton + Ammonia + 0.447846 prot_standard → H2O, water + NADP+ + Glutamate  (chloroplast)
   Note: Imported from aragem model, gpr from Uniprot

7. L-glutamate:NADP+ oxidoreductase (deaminating) (R00248), EC 1.4.1.13, 1.4.1.3, 1.4.1.4
   H2O, water + NADP+ + Glutamate + 0.447846 prot_standard → NADPH + alpha-Ketoglutarate, 2-Oxoglutarate + H+, proton + Ammonia  (chloroplast)
   Note: Imported from aragem model, gpr from Uniprot

8. L-Aspartate:2-oxoglutarate aminotransferase (R00355_EXP_1), EC 2.6.1.1
   alpha-Ketoglutarate, 2-Oxoglutarate + Aspartate + 0.0205236 prot_G00526 → Glutamate + Oxaloacetate  (chloroplast)
   Genes: ATYo_0_2G21800

9. acetyl-CoA:L-glutamate N-acetyltransferase (R00259_EXP_1), EC 2.3.1.1
   [FA0705] CoA 2:0 [Acetyl coenzyme A] + Glutamate + H+, proton + 23.9241 prot_Q84JF4 → N-Acetyl-L-glutamate + CoA  (chloroplast)
   Genes: At2g22910

10. acetyl-CoA:L-glutamate N-acetyltransferase (reversible) (R00259_REV_EXP_1), EC 2.3.1.1
   N-Acetyl-L-glutamate + CoA + 23.9241 prot_Q84JF4 → [FA0705] CoA 2:0 [Acetyl coenzyme A] + Glutamate + H+, proton  (chloroplast)
   Genes: At2g22910

11. acetyl-CoA:L-glutamate N-acetyltransferase (R00259_EXP_2), EC 2.3.1.1
   [FA0705] CoA 2:0 [Acetyl coenzyme A] + Glutamate + H+, proton + 17.3483 prot_Q9ZUR7 → N-Acetyl-L-glutamate + CoA  (chloroplast)
   Genes: At2g37500

12. acetyl-CoA:L-glutamate N-acetyltransferase (reversible) (R00259_REV_EXP_2), EC 2.3.1.1
   N-Acetyl-L-glutamate + CoA + 17.3483 prot_Q9ZUR7 → [FA0705] CoA 2:0 [Acetyl coenzyme A] + Glutamate + H+, proton  (chloroplast)
   Genes: At2g37500

13. acetyl-CoA:L-glutamate N-acetyltransferase (R00259_EXP_3), EC 2.3.1.1
   [FA0705] CoA 2:0 [Acetyl coenzyme A] + Glutamate + H+, proton + 24.0011 prot_B5X4Z4 → N-Acetyl-L-glutamate + CoA  (chloroplast)
   Genes: At4g37670

14. acetyl-CoA:L-glutamate N-acetyltransferase (reversible) (R00259_REV_EXP_3), EC 2.3.1.1
   N-Acetyl-L-glutamate + CoA + 24.0011 prot_B5X4Z4 → [FA0705] CoA 2:0 [Acetyl coenzyme A] + Glutamate + H+, proton  (chloroplast)
   Genes: At4g37670

15. L-Aspartate:2-oxoglutarate aminotransferase (reversible) (R00355_REV_EXP_1), EC 2.6.1.1
   Glutamate + Oxaloacetate + 0.0205236 prot_G00526 → alpha-Ketoglutarate, 2-Oxoglutarate + Aspartate  (chloroplast)
   Genes: ATYo_0_2G21800

16. L-Aspartate:2-oxoglutarate aminotransferase (R00355_EXP_2), EC 2.6.1.1
   alpha-Ketoglutarate, 2-Oxoglutarate + Aspartate + 0.0206248 prot_G01093 → Glutamate + Oxaloacetate  (chloroplast)
   Genes: ATYo_0_4G39360

17. L-Aspartate:2-oxoglutarate aminotransferase (reversible) (R00355_REV_EXP_2), EC 2.6.1.1
   Glutamate + Oxaloacetate + 0.0206248 prot_G01093 → alpha-Ketoglutarate, 2-Oxoglutarate + Aspartate  (chloroplast)
   Genes: ATYo_0_4G39360

18. L-ornithine:2-oxo-acid aminotransferase (R00667), EC 2.6.1.13
   alpha-Ketoglutarate, 2-Oxoglutarate + L-Ornithine + H+, proton + 0.447846 prot_standard → Glutamate + L-glutamic  (chloroplast)
   Note: Evidence and GPR from Uniprot or BRENDA

19. L-ornithine:2-oxo-acid aminotransferase (reversible) (R00667_REV), EC 2.6.1.13
   Glutamate + L-glutamic + 0.447846 prot_standard → alpha-Ketoglutarate, 2-Oxoglutarate + L-Ornithine + H+, proton  (chloroplast)
   Note: Evidence and GPR from Uniprot or BRENDA

20. N2-Acetyl-L-ornithine:2-oxoglutarate aminotransferase (R02283), EC 2.6.1.11
   alpha-Ketoglutarate, 2-Oxoglutarate + H+, proton + N-Acetylornithine + 7.26971 prot_G00275 → Glutamate + N-Acetyl-L-glutamate 5-semialdehyde  (chloroplast)
   Genes: ATYo_0_1G72720

21. N2-Acetyl-L-ornithine:L-glutamate N-acetyltransferase (R02282), EC 2.3.1.35
   Glutamate + H+, proton + N-Acetylornithine + 0.225797 prot_G00562 → L-Ornithine + N-Acetyl-L-glutamate  (chloroplast)
   Genes: ATYo_0_2G35960

22. L-arginine amidinohydrolase (reversible) (R00551_REV), EC 3.5.3.1
   L-Ornithine + Urea + 0.00931979 prot_Q9ZPF5 → H2O, water + L-Arginine  (chloroplast)
   Genes: At4g08870
   Note: Imported from aragem model, gpr from Uniprot

23. L-glutamine amidohydrolase (R00256_EXP_1), EC 1.4.7.1, 2.6.1.85, 6.3.4.2, 6.3.5.5
   H2O, water + Glutamine + 2.9523 prot_G00417 → Glutamate + Ammonia  (chloroplast)
   Genes: ATYo_0_2G27870

24. N2-Acetyl-L-ornithine:2-oxoglutarate aminotransferase (reversible) (R02283_REV), EC 2.6.1.11
   Glutamate + N-Acetyl-L-glutamate 5-semialdehyde + 7.26971 prot_G00275 → alpha-Ketoglutarate, 2-Oxoglutarate + H+, proton + N-Acetylornithine  (chloroplast)
   Genes: ATYo_0_1G72720

25. 2-(Nomega-L-arginino)succinate arginine-lyase (fumarate-forming) (reversible) (R01086_REV), EC 4.3.2.1
   L-Arginine + 2 H+, proton + Fumarate + 0.00456513 prot_G01385 → N-(L-Arginino)succinate  (chloroplast)
   Genes: ATYo_0_5G19120

26. 2-(Nomega-L-arginino)succinate arginine-lyase (fumarate-forming) (R01086), EC 4.3.2.1
   N-(L-Arginino)succinate + 0.00456513 prot_G01385 → L-Arginine + 2 H+, proton + Fumarate  (chloroplast)
   Genes: ATYo_0_5G19120

27. L-arginine amidinohydrolase (R00551), EC 3.5.3.1
   H2O, water + L-Arginine + 0.00931979 prot_Q9ZPF5 → L-Ornithine + Urea  (chloroplast)
   Genes: At4g08870
   Note: Imported from aragem model, gpr from Uniprot

28. Carbamoyl-phosphate:L-ornithine carbamoyltransferase (R01398), EC 2.1.3.3
   L-Ornithine + Carbamoyl phosphate + 0.0126844 prot_G00177 → Orthophosphate + L-Citrulline  (chloroplast)
   Genes: ATYo_0_1G67700

29. Carbamoyl-phosphate:L-ornithine carbamoyltransferase (reversible) (R01398_REV), EC 2.1.3.3
   Orthophosphate + L-Citrulline + 0.105704 prot_G00177 → L-Ornithine + Carbamoyl phosphate  (chloroplast)
   Genes: ATYo_0_1G67700

30. L-Citrulline:L-aspartate ligase (AMP-forming) (R01954), EC 6.3.4.5
   Adenosine 5-triphosphate + Aspartate + L-Citrulline + 0.723137 prot_G00976 → Adenosine 5-monophosphate + Diphosphate, Pyrophosphate + N-(L-Arginino)succinate  (chloroplast)
   Genes: ATYo_0_4G32110

31. L-arginine carboxy-lyase (agmatine-forming) (R00566_EXP_1), EC 4.1.1.19
   L-Arginine + 1.92361 prot_Q9SI64 → Agmatine + CO2, carbon dioxide  (chloroplast)
   Genes: At2g16500
   Note: Imported from aragem model, gpr from Uniprot

32. agmatine amidinohydrolase (R01157), EC 3.5.3.11
   H2O, water + Agmatine + 3.51667 prot_Q9ZPF5 → Urea + Putrescine  (chloroplast)
   Genes: At4g08870
   Note: Imported from aragem model, gpr from Uniprot

33. L-arginine carboxy-lyase (agmatine-forming) (R00566_EXP_2), EC 4.1.1.19
   L-Arginine + 1.94997 prot_O23141 → Agmatine + CO2, carbon dioxide  (chloroplast)
   Genes: At4g34710
   Note: Imported from aragem model, gpr from Uniprot

34. L-proline:NAD+ 5-oxidoreductase (reversible) (R01248_REV), EC 1.5.1.2
   NADH + 2 H+, proton + (S)-1-pyrroline-5-carboxylate + 0.447846 prot_standard → L-Proline + NAD+  (chloroplast)

35. L-proline:NAD+ 5-oxidoreductase (R01248), EC 1.5.1.2
   L-Proline + NAD+ + 0.447846 prot_standard → NADH + 2 H+, proton + (S)-1-pyrroline-5-carboxylate  (chloroplast)

36. ATP:N-acetyl-L-glutamate 5-phosphotransferase (R02649), EC 2.7.2.8
   Adenosine 5-triphosphate + H+, proton + N-Acetyl-L-glutamate + 0.04492 prot_G00779 → Adenosine 5-diphosphate + N-Acetyl-L-glutamate 5-phosphate  (chloroplast)
   Genes: ATYo_0_3G52460

37. N-acetyl-L-glutamate-5-semialdehyde:NADP+ 5-oxidoreductase (phosphrylating) (reversible) (R03443_REV), EC 1.2.1.38
   NADPH + N-Acetyl-L-glutamate 5-phosphate + 6.94374 prot_G00414 → NADP+ + Orthophosphate + H+, proton + N-Acetyl-L-glutamate 5-semialdehyde  (chloroplast)
   Genes: ATYo_0_2G19620

38. (spontaneous) (reversible) (R03314_REV)
   H2O, water + H+, proton + (S)-1-pyrroline-5-carboxylate → L-glutamic  (chloroplast)

39. (spontaneous) (R03314)
   L-glutamic → H2O, water + H+, proton + (S)-1-pyrroline-5-carboxylate  (chloroplast)

40. L-glutamine amidohydrolase (R00256_EXP_2), EC 1.4.7.1, 2.6.1.85, 6.3.4.2, 6.3.5.5
   H2O, water + Glutamine + 5.08203 prot_G00523 → Glutamate + Ammonia  (chloroplast)
   Genes: ATYo_0_2G39660

41. L-glutamine amidohydrolase (R00256_EXP_3), EC 1.4.7.1, 2.6.1.85, 6.3.4.2, 6.3.5.5
   H2O, water + Glutamine + 5.05549 prot_G01458 → Glutamate + Ammonia  (chloroplast)
   Genes: ATYo_0_5G12970

42. L-glutamine amidohydrolase (R00256_EXP_4), EC 1.4.7.1, 2.6.1.85, 6.3.4.2, 6.3.5.5
   H2O, water + Glutamine + 6.92661 prot_G01531 → Glutamate + Ammonia  (chloroplast)
   Genes: ATYo_0_5G52280

43. N2-acetyl-L-ornithine amidohydrolase (R00669), EC 3.5.1.14, 3.5.1.16
   H2O, water + N-Acetylornithine + 0.447846 prot_standard → Acetate + L-Ornithine + H+, proton  (chloroplast)
   Note: Evidence and GPR from Uniprot or BRENDA

44. N-acetyl-L-glutamate-5-semialdehyde:NADP+ 5-oxidoreductase (phosphrylating) (R03443), EC 1.2.1.38
   NADP+ + Orthophosphate + H+, proton + N-Acetyl-L-glutamate 5-semialdehyde + 6.94374 prot_G00414 → NADPH + N-Acetyl-L-glutamate 5-phosphate  (chloroplast)
   Genes: ATYo_0_2G19620

Genes: ATYo_0_1G36900, ATYo_0_3G36730, At1g29900, At5g53460, ATYo_0_2G27870, ATYo_0_2G39660, ATYo_0_5G12970, ATYo_0_5G52280, At2g22910, At2g37500, At4g37670, ATYo_0_2G21800, ATYo_0_4G39360, At4g08870, At2g16500, At4g34710, ATYo_0_5G19120, ATYo_0_1G67700, ATYo_0_4G32110, ATYo_0_2G35960, ATYo_0_1G72720, ATYo_0_3G52460, ATYo_0_2G19620